Selaginella_moellendorffii_SEED_model (dengxiao01/model_contorl): Glutathione metabolism
Organism: Selaginella moellendorffii
7 reactions and 3 genes.
The model file names no subsystems; reactions are grouped by the subsystem or pathway that their identifiers have in BiGG, VMH, KEGG or MetaCyc, so a group may be only a fragment of its pathway.

reaction | equation | compartment | EC | gene rule | PMID
rxn00086_c0: glutathione:NADP+ oxidoreductase | NADP + 2 GSH <=> NADPH + H+ + Oxidized glutathione | cytosol_0 | 1.6.4.2, 1.8.1.7 | 438142 | -
rxn00086_d0: glutathione:NADP+ oxidoreductase | NADP + 2 GSH <=> NADPH + H+ + Oxidized glutathione | stroma_0 | 1.6.4.2, 1.8.1.7 | 438142 | -
rxn00086_m0: glutathione:NADP+ oxidoreductase | NADP + 2 GSH <=> NADPH + H+ + Oxidized glutathione | mitochondria_0 | 1.6.4.2, 1.8.1.7 | 438142 | -
rxn15022_c0: Isocitrate NADP plus oxidoreductase decarboxylating | NADP + D-threo-Isocitric acid => NADPH + CO2 + 2-Oxoglutarate | cytosol_0 | 1.1.1.42 | 84397 or 267315 | -
rxn15022_d0: Isocitrate NADP plus oxidoreductase decarboxylating d0 | NADP + D-threo-Isocitric acid => NADPH + CO2 + 2-Oxoglutarate | stroma_0 | 1.1.1.42 | 84397 or 267315 | -
rxn15022_m0: Isocitrate NADP plus oxidoreductase decarboxylating m0 | NADP + D-threo-Isocitric acid => NADPH + CO2 + 2-Oxoglutarate | mitochondria_0 | 1.1.1.42 | 84397 or 267315 | -
rxn15022_x0: Isocitrate NADP plus oxidoreductase decarboxylating x0 | NADP + D-threo-Isocitric acid => NADPH + CO2 + 2-Oxoglutarate | peroxisome_0 | 1.1.1.42 | 84397 or 267315 | -